iJL208 with inactive CHTNDAe (jclachance/iJL208), a genome-scale metabolic model of an organism or community that the file does not name: subsystems with one or two reactions

Biomass and maintenance functions
1. ATP maintenance requirement (ATPM), EC 3.6.1.15, 3.6.1.3, 3.6.1.5
   ATP + H2O → ADP + H+ + Phosphate  (cytosol)

Energy Metabolism
1. ATP synthase (four protons for one ATP) (ATPS4r), EC 3.6.3.14
   ADP [cytosol] + 4 H+ [extracellular space] + Phosphate [cytosol] ⇌ ATP [cytosol] + H2O [cytosol] + 3 H+ [cytosol]
   Genes: atpA and atpG and Mfl115 and Mfl116 and atpF and atpE and atpB and atpH

Sulfur Metabolism
1. Cysteine desulfurase (CYSDSF)
   L-Cysteine ⇌ L-Alanine + Sulfur  (cytosol)
   Genes: Mfl248